AGORA2 Staphylococcus aureus M0695: genome-scale metabolic model of Staphylococcus aureus M0695 (version 2.01)
AGORA2 reconstructs the metabolism of human-associated microbes: drafts from KBase/ModelSEED refined with the DEMETER pipeline (Heinken et al. 2023, PMID 36658342).

The model has 1411 reactions, 1179 metabolites and 821 genes. Metabolites by compartment: cytosol 1014, extracellular space 165.

Subsystems (reactions, genes):
- Transport, extracellular: 187, 144
- Exchange/demand reaction: 182, 111
- Glycerophospholipid metabolism: 160, 22
- Fatty acid synthesis: 124, 11
- Cell wall biosynthesis: 74, 32
- Nucleotide interconversion: 67, 30
- Valine, leucine, and isoleucine metabolism: 33, 26
- Glycolysis/gluconeogenesis: 33, 33
- Ubiquinone and other terpenoid-quinone biosynthesis: 24, 11
- Arginine and proline metabolism: 24, 25
- Folate metabolism: 24, 18
- Pyrimidine synthesis: 23, 14
- Pyruvate metabolism: 22, 26
- Glycine, serine, alanine, and threonine metabolism: 22, 23
- Citric acid cycle: 21, 21
- Pentose phosphate pathway: 20, 19
- Methionine and cysteine metabolism: 19, 20
- Peptide metabolism: 18, 3
- Histidine metabolism: 17, 16
- Biotin metabolism: 14, 6
- Vitamin B2 metabolism: 14, 13
- Aminosugar metabolism: 13, 16
- Reactions with no subsystem: 13, 19
- Thiamine metabolism: 12, 9
- Vitamin B12 metabolism: 11, 3
- CoA synthesis: 11, 10
- Purine synthesis: 11, 12
- Phenylalanine metabolism: 11, 11
- Purine catabolism: 10, 9
- Heme synthesis: 10, 10
- Pyrimidine catabolism: 10, 4
- NAD metabolism: 10, 8
- Galactose metabolism: 9, 6
- Tryptophan metabolism: 9, 14
- Fatty acid oxidation: 9, 8
- Lysine metabolism: 8, 8
- Alanine and aspartate metabolism: 8, 8
- Terpenoid backbone biosynthesis: 8, 5
- Drug metabolism: 7, 5
- Glutamate metabolism: 7, 8
- Glyoxylate and dicarboxylate metabolism: 7, 9
- Glutathione metabolism: 6, 4
- Urea cycle: 6, 7
- Cholesterol metabolism: 6, 5
- Fructose and mannose metabolism: 6, 6
- Propanoate metabolism: 5, 7
- Butanoate metabolism: 5, 5
- Squalene and cholesterol synthesis: 5, 5
- Starch and sucrose metabolism: 5, 3
- Unassigned: 5, 4
- Beta-alanine metabolism: 4, 3
- Nucleotide salvage pathway: 4, 4
- Pentose and glucuronate interconversions: 3, 3
- Naphthalene degradation: 3, 1
- Inositol phosphate metabolism: 3, 1
- Tyrosine metabolism: 3, 4
- ROS detoxification: 3, 8
- Polycyclic aromatic hydrocarbon degradation: 2, 1
- Vitamin B6 metabolism: 2, 3
- Aminobenzoate degradation: 2, 2
- Methane metabolism: 2, 2
- Oxidative phosphorylation: 2, 5
- tRNA Charging: 2, 2
- Nitrogen metabolism: 2, 1
- Sulfur metabolism: 2, 4
- Benzoate degradation: 1, 1
- Tetrahydrobiopterin metabolism: 1, 1
- Miscellaneous: 1, 0
- Selenoamino acid metabolism: 1, 1
- Biosynthesis of siderophore group nonribosomal peptides: 1, 1
- Lipoate metabolism: 1, 2
- Others: 1, 1